AGORA2 Enterococcus faecalis 7330948 5: Transport, extracellular (part 1 of 2)
Organism: Enterococcus faecalis 7330948 5
177 reactions and 188 genes.

1. 1,5-Diaminopentane (cadaverine) export (15DAPt)
   1,5-Diaminopentane [cytosol] => 1,5-Diaminopentane [extracellular space]

2. 2-Oxobutanoate transport via proton symport, reversible (2OBUTt2r)
   2-Oxobutanoate [extracellular space] + H+ [extracellular space] <=> 2-Oxobutanoate [cytosol] + H+ [cytosol]

3. 4-aminobenzoic acid transport via proton symport (4ABZt2)
   4-Aminobenzoate [extracellular space] + H+ [extracellular space] => 4-Aminobenzoate [cytosol] + H+ [cytosol]

4. 5-Fluorouracil transport via Faciliated Diffusion (5FURAt)
   5-Fluorouracil [extracellular space] <=> 5-Fluorouracil [cytosol]

5. Acetaldehyde Reversible Transport (ACALDt)
   Acetaldehyde [extracellular space] <=> Acetaldehyde [cytosol]

6. N-acetylglucosamine transport via proton symport irreversible (ACGAMt2)
   N-acetyl-D-glucosamine [extracellular space] + H+ [extracellular space] => N-acetyl-D-glucosamine [cytosol] + H+ [cytosol]

7. N-Acetyl-D-glucosamine transport via PEP:Pyr PTS (ACGApts), EC 2.7.1.69
   N-acetyl-D-glucosamine [extracellular space] + Phosphoenolpyruvate [cytosol] => N-acetyl-D-glucosamine 6-phosphate(2-) [cytosol] + Pyruvate [cytosol]
   Genes: (QA3_RS11680 or QA3_RS11675 or QA3_RS05325) and (QA3_RS11680 or QA3_RS11675 or QA3_RS05325) and unknown gene and QA3_RS12530

8. Transport of Pyruvate Reversible via Proton Symport (PYRt2r)
   H+ [extracellular space] + Pyruvate [extracellular space] <=> H+ [cytosol] + Pyruvate [cytosol]

9. R acetoin diffusion (ACTNdiff)
   (R)-Acetoin [extracellular space] <=> (R)-Acetoin [cytosol]

10. acetate transporter (ACtr)
   Acetate [extracellular space] <=> Acetate [cytosol]

11. adenine transport in via proton symport (ADEt2)
   Adenine [extracellular space] + H+ [extracellular space] => Adenine [cytosol] + H+ [cytosol]

12. Adenosine Transport Cnt3 (ADNCNT3tc)
   Adenosine [extracellular space] + H+ [extracellular space] <=> Adenosine [cytosol] + H+ [cytosol]

13. Adenosylcobalamin transport via ABC system (ADOCBLabc)
   Adenosylcobalamin [extracellular space] + ATP [cytosol] + H2O [cytosol] => Adenosylcobalamin [cytosol] + ADP [cytosol] + H+ [cytosol] + phosphate [cytosol]
   Genes: 1151204.3.500_54.peg or 1151204.3.501_56.peg

14. L-alanyl-L-aspartate transport via ABC system (ALAASPabc)
   L-alanyl-L-aspartate [extracellular space] + ATP [cytosol] + H2O [cytosol] => ADP [cytosol] + L-alanyl-L-aspartate [cytosol] + H+ [cytosol] + phosphate [cytosol]
   Genes: (QA3_RS13430 or QA3_RS15010) or (QA3_RS15020 or QA3_RS13420) or (QA3_RS15005 or QA3_RS13425) or (QA3_RS09975 or QA3_RS15025 or QA3_RS17400 or QA3_RS15105 or QA3_RS13000 or QA3_RS13405 or QA3_RS15290 or QA3_RS16450 or QA3_RS05315 or QA3_RS06805 or QA3_RS03445)

15. L-alanyl-L-glutamine transport via ABC system (ALAGLNabc)
   L-alanyl-L-glutamine [extracellular space] + ATP [cytosol] + H2O [cytosol] => ADP [cytosol] + L-alanyl-L-glutamine [cytosol] + H+ [cytosol] + phosphate [cytosol]
   Genes: (QA3_RS13430 or QA3_RS15010) or (QA3_RS13420 or QA3_RS15020) or (QA3_RS15005 or QA3_RS13425) or (QA3_RS09975 or QA3_RS15025 or QA3_RS17400 or QA3_RS15105 or QA3_RS13000 or QA3_RS13405 or QA3_RS15290 or QA3_RS16450 or QA3_RS05315 or QA3_RS06805 or QA3_RS03445)

16. L-alanyl-L-glutamate transport via ABC system (ALAGLUabc)
   L-alanyl-L-glutamate [extracellular space] + ATP [cytosol] + H2O [cytosol] => ADP [cytosol] + L-alanyl-L-glutamate [cytosol] + H+ [cytosol] + phosphate [cytosol]
   Genes: (QA3_RS15010 or QA3_RS13430) or (QA3_RS15020 or QA3_RS13420) or (QA3_RS13425 or QA3_RS15005) or (QA3_RS15025 or QA3_RS09975 or QA3_RS13000 or QA3_RS15105 or QA3_RS17400 or QA3_RS13405 or QA3_RS06805 or QA3_RS05315 or QA3_RS03445 or QA3_RS16450 or QA3_RS15290)

17. L-alanylglycine transport via ABC system (ALAGLYabc)
   L-alanylglycine [extracellular space] + ATP [cytosol] + H2O [cytosol] => ADP [cytosol] + L-alanylglycine [cytosol] + H+ [cytosol] + phosphate [cytosol]
   Genes: (QA3_RS13430 or QA3_RS15010) or (QA3_RS13420 or QA3_RS15020) or (QA3_RS15005 or QA3_RS13425) or (QA3_RS15025 or QA3_RS09975 or QA3_RS17400 or QA3_RS15105 or QA3_RS13000 or QA3_RS13405 or QA3_RS16450 or QA3_RS06805 or QA3_RS03445 or QA3_RS05315 or QA3_RS15290)

18. L-alanyl-L-histidine transport via ABC system (ALAHISabc)
   L-alanyl-L-histidine [extracellular space] + ATP [cytosol] + H2O [cytosol] => ADP [cytosol] + L-alanyl-L-histidine [cytosol] + H+ [cytosol] + phosphate [cytosol]
   Genes: (QA3_RS13430 or QA3_RS15010) or (QA3_RS13420 or QA3_RS15020) or (QA3_RS15005 or QA3_RS13425) or (QA3_RS15290 or QA3_RS03445 or QA3_RS06805 or QA3_RS05315 or QA3_RS16450 or QA3_RS13405 or QA3_RS13000 or QA3_RS15105 or QA3_RS17400 or QA3_RS09975 or QA3_RS15025)

19. L-alanyl-L-leucine transport via ABC system (ALALEUabc)
   L-alanyl-L-leucine [extracellular space] + ATP [cytosol] + H2O [cytosol] => ADP [cytosol] + L-alanyl-L-leucine [cytosol] + H+ [cytosol] + phosphate [cytosol]
   Genes: (QA3_RS13430 or QA3_RS15010) or (QA3_RS13420 or QA3_RS15020) or (QA3_RS15005 or QA3_RS13425) or (QA3_RS06805 or QA3_RS05315 or QA3_RS03445 or QA3_RS16450 or QA3_RS15290 or QA3_RS13405 or QA3_RS13000 or QA3_RS15105 or QA3_RS17400 or QA3_RS15025 or QA3_RS09975)

20. Transport of Alanine via Pat4 (ALAPAT4te)
   L-alanine [extracellular space] <=> L-alanine [cytosol]
   Genes: 1151204.3.51.peg

21. L-alanyl-L-threonine transport via ABC system (ALATHRabc)
   L-alanyl-L-threonine [extracellular space] + ATP [cytosol] + H2O [cytosol] => ADP [cytosol] + L-alanyl-L-threonine [cytosol] + H+ [cytosol] + phosphate [cytosol]
   Genes: (QA3_RS15010 or QA3_RS13430) or (QA3_RS13420 or QA3_RS15020) or (QA3_RS15005 or QA3_RS13425) or (QA3_RS17400 or QA3_RS15105 or QA3_RS13000 or QA3_RS09975 or QA3_RS15025 or QA3_RS15290 or QA3_RS16450 or QA3_RS03445 or QA3_RS06805 or QA3_RS05315 or QA3_RS13405)

22. Allatoin transport in via proton symport (ALLTNt2r)
   Allantoin [extracellular space] + H+ [extracellular space] <=> Allantoin [cytosol] + H+ [cytosol]
   Genes: QA3_RS14270 or QA3_RS15490

23. arbutin transport via PEP:Pyr PTS (ARBTpts)
   Arbutin [extracellular space] + Phosphoenolpyruvate [cytosol] => Arbutin 6-phosphate [cytosol] + Pyruvate [cytosol]
   Genes: unknown gene and (QA3_RS10625 or QA3_RS09395 or QA3_RS05780) and (QA3_RS10625 or QA3_RS05780 or QA3_RS09395) and (QA3_RS05780 or QA3_RS09395 or QA3_RS10625) and QA3_RS12530

24. L-arabinose transport via ABC system (ARBabc), EC 3.6.3.17
   L-arabinose [extracellular space] + ATP [cytosol] + H2O [cytosol] => ADP [cytosol] + L-arabinose [cytosol] + H+ [cytosol] + phosphate [cytosol]
   Genes: (QA3_RS08235 and QA3_RS08240 and QA3_RS08245) or QA3_RS13560

25. L-arginine transport via ABC system (ARGabc), EC 3.6.3.21
   L-arginine [extracellular space] + ATP [cytosol] + H2O [cytosol] => ADP [cytosol] + L-arginine [cytosol] + H+ [cytosol] + phosphate [cytosol]
   Genes: 1151204.3.1938_30.peg

26. Y+Lat2 Utilized Transport (r1667)
   L-arginine [extracellular space] + Ornithine [cytosol] <=> L-arginine [cytosol] + Ornithine [extracellular space]
   Genes: 1151204.3.2590.peg

27. L arginine transport in via proton symport (ARGt2)
   L-arginine [extracellular space] + H+ [extracellular space] => L-arginine [cytosol] + H+ [cytosol]

28. arsenobetaine transport in via ABC system (ARSENBabc)
   Arsenobetaine [extracellular space] + ATP [cytosol] + H2O [cytosol] => ADP [cytosol] + Arsenobetaine [cytosol] + H+ [cytosol] + phosphate [cytosol]
   Genes: QA3_RS09585 and QA3_RS09590 and QA3_RS09590

29. L-asparagine reversible transport via proton symport (ASNt2r)
   L-asparagine [extracellular space] + H+ [extracellular space] <=> L-asparagine [cytosol] + H+ [cytosol]

30. L-aspartate reversible transport via proton symport (ASPt2r)
   L-aspartate [extracellular space] + H+ [extracellular space] <=> L-aspartate [cytosol] + H+ [cytosol]

31. Transport of (R)-3-hydroxybutanoate [extraorganism-cytosol](passive) (BHBtp)
   (R)-3-hydroxybutyrate [extracellular space] <=> (R)-3-hydroxybutyrate [cytosol]
   Genes: QA3_RS08430

32. Calcium transport via proton antiport, irreversible (CAt4i)
   calcium(2+) [extracellular space] + H+ [cytosol] => calcium(2+) [cytosol] + H+ [extracellular space]

33. Cob(1)alamin transport via ABC system (CBL1abc), EC 3.6.3.33
   ATP [cytosol] + Cob(I)alamin [extracellular space] + H2O [cytosol] => ADP [cytosol] + Cob(I)alamin [cytosol] + H+ [cytosol] + phosphate [cytosol]
   Genes: QA3_RS05935 and QA3_RS05930 and QA3_RS05925 and unknown gene

34. Cob(II)alamin transport via ABC system (CBL2abc)
   ATP [cytosol] + Cob(II)alamin [extracellular space] + H2O [cytosol] => ADP [cytosol] + Cob(II)alamin [cytosol] + H+ [cytosol] + phosphate [cytosol]
   Genes: QA3_RS05930 and QA3_RS05925 and QA3_RS05935

35. cadmium transport out via ABC system (CD2abc1), EC 3.6.3.3, 3.6.3.46
   ATP [cytosol] + Cadmium [cytosol] + H2O [cytosol] => ADP [cytosol] + Cadmium [extracellular space] + H+ [cytosol] + phosphate [cytosol]
   Genes: QA3_RS09515 or QA3_RS12755 or QA3_RS05110 or QA3_RS13255

36. cellobiose transport via PEPPyr PTS (CELBpts)
   cellobiose [extracellular space] + Phosphoenolpyruvate [cytosol] => 6-Phospho-beta-D-glucosyl-(1,4)-D-glucose [cytosol] + Pyruvate [cytosol]
   Genes: (QA3_RS14055 and (QA3_RS03925 or QA3_RS10735 or QA3_RS13080 or QA3_RS05415 or QA3_RS14060 or QA3_RS14030)) or (QA3_RS14050 or QA3_RS03920 or QA3_RS14025 or QA3_RS06700)

37. L-cysteinylglycine transport via ABC system (CGLYabc)
   ATP [cytosol] + L-cysteinylglycine [extracellular space] + H2O [cytosol] => ADP [cytosol] + L-cysteinylglycine [cytosol] + H+ [cytosol] + phosphate [cytosol]
   Genes: (QA3_RS15010 or QA3_RS13430) or (QA3_RS15020 or QA3_RS13420) or (QA3_RS13425 or QA3_RS15005) or (QA3_RS09975 or QA3_RS15025 or QA3_RS15105 or QA3_RS17400 or QA3_RS13000 or QA3_RS13405 or QA3_RS15290 or QA3_RS16450 or QA3_RS06805 or QA3_RS05315 or QA3_RS03445)

38. choline transport via ABC system (CHLabc)
   ATP [cytosol] + Choline [extracellular space] + H2O [cytosol] => ADP [cytosol] + Choline [cytosol] + H+ [cytosol] + phosphate [cytosol]
   Genes: QA3_RS13205 and QA3_RS13215 and QA3_RS13210 and QA3_RS13220

39. Choline ABC transport (CHOLabc)
   ATP [cytosol] + Choline sulfate [extracellular space] + H2O [cytosol] => ADP [cytosol] + Choline sulfate [cytosol] + H+ [cytosol] + phosphate [cytosol]
   Genes: QA3_RS13220 and QA3_RS13215 and QA3_RS13210 and QA3_RS13205

40. citrate transport in via proton symport (CITt2)
   Citrate [extracellular space] + H+ [extracellular space] => Citrate [cytosol] + H+ [cytosol]

41. CO2 Transporter via Diffusion (CO2t)
   CO2 [extracellular space] <=> CO2 [cytosol]

42. cobalt transport in/out via permease (no H+) (COBALTt5)
   Co2+ [cytosol] <=> Co2+ [extracellular space]
   Genes: QA3_RS13900

43. L-carnitine transport via ABC system (CRNabc)
   ATP [cytosol] + L-Carnitine [extracellular space] + H2O [cytosol] => ADP [cytosol] + L-Carnitine [cytosol] + H+ [cytosol] + phosphate [cytosol]
   Genes: QA3_RS13210 and QA3_RS13215 and QA3_RS13205 and QA3_RS13220

44. cytosine transport in via proton symport (CSNt2)
   cytosine [extracellular space] + H+ [extracellular space] => cytosine [cytosol] + H+ [cytosol]
   Genes: QA3_RS14270

45. Crotono-betaine ABC transport (CTBTabc)
   ATP [cytosol] + crotonobetaine [extracellular space] + H2O [cytosol] => ADP [cytosol] + crotonobetaine [cytosol] + H+ [cytosol] + phosphate [cytosol]
   Genes: QA3_RS09590 and QA3_RS09585 and QA3_RS09590

46. L-cysteine reversible transport via proton symport (CYSt2r)
   L-cysteine [extracellular space] + H+ [extracellular space] <=> L-cysteine [cytosol] + H+ [cytosol]

47. Gemcitabine (2,2-difluorodeoxycytidine) Purine nucleoside ABC transporter (DFDCYTDabc)
   ATP [cytosol] + Gemcitabine [extracellular space] + H2O [cytosol] => ADP [cytosol] + Gemcitabine [cytosol] + H+ [cytosol] + phosphate [cytosol]
   Genes: 1151204.3.2608_22.peg or 1151204.3.2609_22.peg or 1151204.3.2610_23.peg or 1151204.3.2611_24.peg or 1151204.3.2612_25.peg

48. 2,2-Difluorodeoxyuridine export (DFDURIte)
   2,2-Difluorodeoxyuridine [cytosol] => 2,2-Difluorodeoxyuridine [extracellular space]
   Genes: 1151204.3.2608_22.peg or 1151204.3.2609_22.peg or 1151204.3.2610_23.peg or 1151204.3.2611_24.peg or 1151204.3.2612_25.peg

49. L-Dopa/Dopamine antiport (DOPA34DHPHEt)
   L-dopa [extracellular space] + Dopamine [cytosol] <=> L-dopa [cytosol] + Dopamine [extracellular space]
   Genes: 1151204.3.1695.peg

50. L-Dopa/Dopamine antiport via Na+ and proton (DOPA34DHPHEt6)
   L-dopa [extracellular space] + Dopamine [cytosol] + H+ [cytosol] + Sodium [extracellular space] <=> L-dopa [cytosol] + Dopamine [extracellular space] + H+ [extracellular space] + Sodium [cytosol]
   Genes: 1151204.3.1696.peg

51. Deoxyribose transport via ABC system (DRIBabc)
   ATP [cytosol] + 2-deoxy-D-ribose [extracellular space] + H2O [cytosol] => ADP [cytosol] + 2-deoxy-D-ribose [cytosol] + H+ [cytosol] + phosphate [cytosol]
   Genes: unknown gene and QA3_RS15675 and unknown genes

52. Ethanolamine transport in via proton symport (ETHAt2)
   Ethanolamine [extracellular space] + H+ [extracellular space] => Ethanolamine [cytosol] + H+ [cytosol]
   Genes: QA3_RS05835

53. ethanol reversible transport via proton symport (ETOHt2r)
   Ethanol [extracellular space] + H+ [extracellular space] <=> Ethanol [cytosol] + H+ [cytosol]

54. 5-fluorocytosine transport via Faciliated Diffusion (FCSNt)
   5-Fluorocytosine [extracellular space] <=> 5-Fluorocytosine [cytosol]

55. iron (II) transport via ABC system (FE2abc)
   ATP [cytosol] + Fe2+ [extracellular space] + H2O [cytosol] => ADP [cytosol] + Fe2+ [cytosol] + H+ [cytosol] + phosphate [cytosol]
   Genes: QA3_RS11335

56. iron (III) transport via ABC system (FE3abc), EC 3.6.3.30
   ATP [cytosol] + Fe3+ [extracellular space] + H2O [cytosol] => ADP [cytosol] + Fe3+ [cytosol] + H+ [cytosol] + phosphate [cytosol]

57. Ferrichrome transport via ABC module (FECRMabc)
   ATP [cytosol] + Ferrichrome [extracellular space] + H2O [cytosol] => ADP [cytosol] + Ferrichrome [cytosol] + H+ [cytosol] + phosphate [cytosol]
   Genes: (QA3_RS15100 and (QA3_RS15085 or QA3_RS15090) and QA3_RS15095) or unknown genes and QA3_RS16800 and unknown gene)

58. Folate Transport by ABCa11 (FOLABCCte)
   ATP [cytosol] + Folate [cytosol] + H2O [cytosol] => ADP [cytosol] + Folate [extracellular space] + H+ [cytosol] + phosphate [cytosol]
   Genes: 1151204.3.1983_25.peg

59. Folate secretion (FOLte)
   Folate [cytosol] => Folate [extracellular space]

60. formate transport in via proton symport (FORt2r)
   Formate [extracellular space] + H+ [extracellular space] <=> Formate [cytosol] + H+ [cytosol]
   Genes: QA3_RS15155 or QA3_RS05040

61. D-fructose transport via PEP:Pyr PTS (FRUpts)
   D-Fructose [extracellular space] + Phosphoenolpyruvate [cytosol] => D-Fructose 1-phosphate [cytosol] + Pyruvate [cytosol]
   Genes: (QA3_RS05350 or QA3_RS05345 or QA3_RS05340 or QA3_RS12560) and (QA3_RS05340 or QA3_RS12560 or QA3_RS05350) and QA3_RS12530 and unknown gene and (QA3_RS05340 or QA3_RS12560 or QA3_RS05350)

62. Transport of D-Fructose via Uniport (FRUt1r)
   D-Fructose [extracellular space] <=> D-Fructose [cytosol]

63. Galactitol transport via PEP:Pyr PTS (GALTpts)
   galactitol [extracellular space] + Phosphoenolpyruvate [cytosol] => Galactitol 1-phosphate [cytosol] + Pyruvate [cytosol]
   Genes: QA3_RS12530 and unknown genes

64. D-galactose transport via ABC system (GALabc), EC 3.6.3.17
   ATP [cytosol] + D-Galactose [extracellular space] + H2O [cytosol] => ADP [cytosol] + D-Galactose [cytosol] + H+ [cytosol] + phosphate [cytosol]

65. D-glucosamine transport via PEP:Pyr PTS (GAMpts)
   D-Glucosamine [extracellular space] + Phosphoenolpyruvate [cytosol] => D-Glucosamine 6-phosphate [cytosol] + Pyruvate [cytosol]
   Genes: QA3_RS12530 and unknown gene

66. gbbtn[c] ABC transport (GBBTNabc)
   ATP [cytosol] + gamma-butyrobetaine [extracellular space] + H2O [cytosol] => ADP [cytosol] + gamma-butyrobetaine [cytosol] + H+ [cytosol] + phosphate [cytosol]
   Genes: QA3_RS09590 and QA3_RS09590 and QA3_RS09585

67. D-gluconate transport via proton symport, reversible (GLCNt2r)
   D-gluconate [extracellular space] + H+ [extracellular space] <=> D-gluconate [cytosol] + H+ [cytosol]

68. D-glucose transport via ABC system (GLCabc), EC 3.6.3.17
   ATP [cytosol] + D-glucose [extracellular space] + H2O [cytosol] => ADP [cytosol] + D-glucose [cytosol] + H+ [cytosol] + phosphate [cytosol]
   Genes: (QA3_RS08235 and QA3_RS08240 and QA3_RS08245) or QA3_RS13560

69. D-glucose transport via PEP:Pyr PTS (GLCpts)
   D-glucose [extracellular space] + Phosphoenolpyruvate [cytosol] => D-Glucose 6-phosphate [cytosol] + Pyruvate [cytosol]
   Genes: unknown genes and QA3_RS08820) or unknown genes and QA3_RS12530 and unknown gene and QA3_RS08820) or ((QA3_RS13670 or QA3_RS16290) and (QA3_RS13670 or QA3_RS16290))

70. L-glutamine transport via ABC system (GLNabc), EC 3.6.3.21
   ATP [cytosol] + L-glutamine [extracellular space] + H2O [cytosol] => ADP [cytosol] + L-glutamine [cytosol] + H+ [cytosol] + phosphate [cytosol]
   Genes: 1151204.3.564_24.peg

71. L-glutamate transport via proton symport, reversible (GLUt2r)
   L-glutamate [extracellular space] + H+ [extracellular space] <=> L-glutamate [cytosol] + H+ [cytosol]
   Genes: QA3_RS10920

72. Glycyl-L-asparagine transport via ABC system (GLYASNabc)
   ATP [cytosol] + Glycyl-L-asparagine [extracellular space] + H2O [cytosol] => ADP [cytosol] + Glycyl-L-asparagine [cytosol] + H+ [cytosol] + phosphate [cytosol]
   Genes: (QA3_RS15010 or QA3_RS13430) or (QA3_RS13420 or QA3_RS15020) or (QA3_RS13425 or QA3_RS15005) or (QA3_RS15290 or QA3_RS03445 or QA3_RS06805 or QA3_RS05315 or QA3_RS16450 or QA3_RS13405 or QA3_RS13000 or QA3_RS17400 or QA3_RS15105 or QA3_RS09975 or QA3_RS15025)

73. Glycyl-L-aspartate transport via ABC system (GLYASPabc)
   ATP [cytosol] + Glycyl-L-aspartate [extracellular space] + H2O [cytosol] => ADP [cytosol] + Glycyl-L-aspartate [cytosol] + H+ [cytosol] + phosphate [cytosol]
   Genes: (QA3_RS13430 or QA3_RS15010) or (QA3_RS15020 or QA3_RS13420) or (QA3_RS13425 or QA3_RS15005) or (QA3_RS13405 or QA3_RS05315 or QA3_RS06805 or QA3_RS03445 or QA3_RS16450 or QA3_RS15290 or QA3_RS15025 or QA3_RS09975 or QA3_RS13000 or QA3_RS17400 or QA3_RS15105)

74. Glycine betaine transport via ABC system (GLYBabc)
   ATP [cytosol] + glycine betaine [extracellular space] + H2O [cytosol] => ADP [cytosol] + glycine betaine [cytosol] + H+ [cytosol] + phosphate [cytosol]
   Genes: (QA3_RS09590 and QA3_RS09585 and QA3_RS09590) or QA3_RS12350 or QA3_RS12355 or QA3_RS09585

75. Gly-Cys ABC transporter (GLYCYSabc)
   ATP [cytosol] + Gly-Cys [extracellular space] + H2O [cytosol] => ADP [cytosol] + Gly-Cys [cytosol] + H+ [cytosol] + phosphate [cytosol]
   Genes: (QA3_RS15010 or QA3_RS13430) or (QA3_RS13420 or QA3_RS15020) or (QA3_RS15005 or QA3_RS13425) or (QA3_RS15105 or QA3_RS17400 or QA3_RS13000 or QA3_RS15025 or QA3_RS09975 or QA3_RS16450 or QA3_RS03445 or QA3_RS06805 or QA3_RS05315 or QA3_RS15290 or QA3_RS13405)

76. Glycerol Transport via Channel (GLYCt)
   Glycerol [cytosol] <=> Glycerol [extracellular space]
   Genes: QA3_RS07145

77. Glycyl-L-glutamine transport via ABC system (GLYGLNabc)
   ATP [cytosol] + Glycyl-L-glutamine [extracellular space] + H2O [cytosol] => ADP [cytosol] + Glycyl-L-glutamine [cytosol] + H+ [cytosol] + phosphate [cytosol]
   Genes: (QA3_RS13430 or QA3_RS15010) or (QA3_RS13420 or QA3_RS15020) or (QA3_RS13425 or QA3_RS15005) or (QA3_RS13000 or QA3_RS15105 or QA3_RS17400 or QA3_RS15025 or QA3_RS09975 or QA3_RS06805 or QA3_RS03445 or QA3_RS05315 or QA3_RS16450 or QA3_RS15290 or QA3_RS13405)

78. Glycyl-L-glutamate transport via ABC system (GLYGLUabc)
   ATP [cytosol] + Glycyl-L-glutamate [extracellular space] + H2O [cytosol] => ADP [cytosol] + Glycyl-L-glutamate [cytosol] + H+ [cytosol] + phosphate [cytosol]
   Genes: (QA3_RS15010 or QA3_RS13430) or (QA3_RS15020 or QA3_RS13420) or (QA3_RS15005 or QA3_RS13425) or (QA3_RS15025 or QA3_RS09975 or QA3_RS17400 or QA3_RS15105 or QA3_RS13000 or QA3_RS13405 or QA3_RS16450 or QA3_RS06805 or QA3_RS05315 or QA3_RS03445 or QA3_RS15290)

79. Transport of Glycylleucine by the Apical Pept1 Amino Acid Transporters (GLYLEUPEPT1tc)
   Glycylleucine [extracellular space] + H+ [extracellular space] => Glycylleucine [cytosol] + H+ [cytosol]
   Genes: (QA3_RS15010 or QA3_RS13430) or (QA3_RS13420 or QA3_RS15020) or (QA3_RS13425 or QA3_RS15005) or (QA3_RS09975 or QA3_RS15025 or QA3_RS13000 or QA3_RS15105 or QA3_RS17400 or QA3_RS13405 or QA3_RS15290 or QA3_RS06805 or QA3_RS05315 or QA3_RS03445 or QA3_RS16450)

80. Glycyl-L-methionine transport via ABC system (GLYMETabc)
   ATP [cytosol] + Glycyl-L-methionine [extracellular space] + H2O [cytosol] => ADP [cytosol] + Glycyl-L-methionine [cytosol] + H+ [cytosol] + phosphate [cytosol]
   Genes: (QA3_RS13430 or QA3_RS15010) or (QA3_RS15020 or QA3_RS13420) or (QA3_RS13425 or QA3_RS15005) or (QA3_RS15105 or QA3_RS17400 or QA3_RS13000 or QA3_RS15025 or QA3_RS09975 or QA3_RS16450 or QA3_RS03445 or QA3_RS06805 or QA3_RS05315 or QA3_RS15290 or QA3_RS13405)

81. Glycyl-L-phenylalanine transport via ABC system (GLYPHEabc)
   ATP [cytosol] + Glycylphenylalanine [extracellular space] + H2O [cytosol] => ADP [cytosol] + Glycylphenylalanine [cytosol] + H+ [cytosol] + phosphate [cytosol]
   Genes: (QA3_RS13430 or QA3_RS15010) or (QA3_RS15020 or QA3_RS13420) or (QA3_RS15005 or QA3_RS13425) or (QA3_RS17400 or QA3_RS15105 or QA3_RS13000 or QA3_RS15025 or QA3_RS09975 or QA3_RS16450 or QA3_RS03445 or QA3_RS06805 or QA3_RS05315 or QA3_RS15290 or QA3_RS13405)